# Cardiolipin Biosynthesis CL(20:5(5Z,8Z,11Z,14Z,17Z)/14:0/14:0/14:0) (SMP0229355)

Organism: Homo sapiens
Category: Metabolite Pathway / Metabolic

## Reactions among these elements
1. Dihydroxyacetone phosphate + NADH => Glycerol 3-phosphate + NAD; catalysed by Glycerol-3-phosphate dehydrogenase [NAD(+)], cytoplasmic (GPD1)
2. Eicosapentaenoyl-CoA + Glycerol 3-phosphate => Coenzyme A + LysoPA(20:5(5Z,8Z,11Z,14Z,17Z)/0:0); catalysed by Glycerol-3-phosphate acyltransferase (GPAM)

## Proteins
Glycerol-3-phosphate dehydrogenase [NAD(+)], cytoplasmic (GPD1, P21695); 1-Acyl-sn-glycerol-3-phosphate acyltransferase epsilon (AGPAT5, Q9NUQ2); Phosphatidate cytidylyltransferase 2 (CDS2, O95674); CDP-diacylglycerol--glycerol-3-phosphate 3-phosphatidyltransferase, mitochondrial (PGS1, Q32NB8); Phosphatidylglycerophosphatase and protein-tyrosine phosphatase 1 (PTPMT1, Q8WUK0); Cardiolipin synthase (CRLS1, Q9UJA2); Glycerol-3-phosphate acyltransferase

## Genes in the diagram
GPAM

## Metabolites
CDP-DG(14:0/14:0); Coenzyme A; Cytidine monophosphate; Cytidine triphosphate; Dihydroxyacetone phosphate; Eicosapentaenoyl-CoA; Glycerol 3-phosphate; Hydrogen Ion; LysoPA(20:5(5Z,8Z,11Z,14Z,17Z)/0:0); NAD; NADH; PA(20:5(5Z,8Z,11Z,14Z,17Z)/14:0); PG(16:0/16:0); Phosphate; Pyrophosphate; Tetradecanoyl-CoA ; Water

## Summary
Cardiolipin (CL) is an important component of the inner mitochondrial membrane where it constitutes about 20% of the total lipid composition. It is essential for the optimal function of numerous enzymes that are involved in mitochondrial energy metabolism (Wikipedia). Cardiolipin biosynthesis occurs mainly in the mitochondria, but there also exists an alternative synthesis route for CDP-diacylglycerol that takes place in the endoplasmic reticulum. This second route may supplement this pathway. All membrane-localized enzymes are coloured dark green in the image. First, dihydroxyacetone phosphate (or glycerone phosphate) from glycolysis is used by the cytosolic enzyme glycerol-3-phosphate dehydrogenase [NAD(+)] to synthesize sn-glycerol 3-phosphate. Second, the mitochondrial outer membrane enzyme glycerol-3-phosphate acyltransferase esterifies an acyl-group to the sn-1 position of sn-glycerol 3-phosphate to form 1-acyl-sn-glycerol 3-phosphate (lysophosphatidic acid or LPA). Third, the enzyme 1-acyl-sn-glycerol-3-phosphate acyltransferase converts LPA into phosphatidic acid (PA or 1,2-diacyl-sn-glycerol 3-phosphate) by esterifying an acyl-group to the sn-2 position of the glycerol backbone. PA is then transferred to the inner mitochondrial membrane to continue cardiolipin synthesis. Fourth, magnesium-dependent phosphatidate cytidylyltransferase catalyzes the conversion of PA into CDP-diacylglycerol. Fifth, CDP-diacylglycerol--glycerol-3-phosphate 3-phosphatidyltransferase synthesizes phosphatidylglycerophosphate (PGP). Sixth, phosphatidylglycerophosphatase and protein-tyrosine phosphatase dephosphorylates PGP to form phosphatidylglycerol (PG). Last, cardiolipin synthase catalyzes the synthesis of cardiolipin by transferring a phosphatidyl group from a second CDP-diacylglycerol to PG. It requires a divalent metal cation cofactor.

## References
PMID 16678169, PMID 21173190, PMID 22409430, PMID 16460752, PMID 24549054, PMID 7772607, PMID 14702039, PMID 17974005